Arachidonic acid metabolism in Homo sapiens
Subsystem of Generic genome-scale metabolic model of Homo sapiens (QuantitativeBiology/ai-hackathon-humangem), a genome-scale metabolic model of Homo sapiens. It holds 138 reactions and 105 genes.

reaction | equation | compartment | EC | gene rule | PMID
unspecific monooxygenase (arachidonate) | arachidonate + H+ + NADPH + O2 → 7-HETE + H2O + NADP+ | cytosol | 1.14.14.1 | CYP3A43 or CYP2D6 or CYP3A5 or CYP2C18 or CYP2E1 or CYP2J2 or CYP1B1 or CYP2C9 or CYP2C8 or CYP1A1 or CYP1A2 or CYP4B1 or CYP2U1 or CYP3A4 or CYP3A7 or CYP2C19 or CYP2S1 or CYP4F11 or CYP4Z1 or CYP4F12 or CYP4F8 or CYP2B6 or CYP2F1 or CYP2A13 or CYP2A7 or CYP2A6 | -
unspecific monooxygenase (arachidonate) | arachidonate + H+ + NADPH + O2 → 8-HETE + H2O + NADP+ | cytosol | 1.14.14.1 | CYP3A43 or CYP2D6 or CYP3A5 or CYP2C18 or CYP2E1 or CYP2J2 or CYP1B1 or CYP2C9 or CYP2C8 or CYP1A1 or CYP1A2 or CYP4B1 or CYP2U1 or CYP3A4 or CYP3A7 or CYP2C19 or CYP2S1 or CYP4F11 or CYP4Z1 or CYP4F12 or CYP4F8 or CYP2F1 or CYP2A13 or CYP2A7 or CYP2A6 | -
unspecific monooxygenase (arachidonate) | arachidonate + H+ + NADPH + O2 → 9-HETE + H2O + NADP+ | cytosol | 1.14.14.1 | CYP3A43 or CYP2D6 or CYP3A5 or CYP2C18 or CYP2E1 or CYP2J2 or CYP1B1 or CYP2C9 or CYP2C8 or CYP1A1 or CYP1A2 or CYP4B1 or CYP2U1 or CYP3A4 or CYP3A7 or CYP2C19 or CYP2S1 or CYP4F11 or CYP4Z1 or CYP4F12 or CYP4F8 or CYP2B6 or CYP2F1 or CYP2A13 or CYP2A7 or CYP2A6 | -
arachidonic acid:oxygen 1-oxidoreductase | arachidonate + H+ + NADPH + O2 → 20-HETE + H2O + NADP+ | cytosol | 1.14.14.1, 1.14.15.3 | CYP3A43 or CYP2D6 or CYP3A5 or CYP2C18 or CYP2E1 or CYP2J2 or CYP1B1 or CYP2C9 or CYP2C8 or CYP1A1 or CYP1A2 or CYP4B1 or CYP2U1 or CYP3A4 or CYP3A7 or CYP2C19 or CYP2S1 or CYP4F11 or CYP4Z1 or CYP4F12 or CYP4F8 or CYP2B6 or CYP2F1 or CYP2A13 or CYP2A7 or CYP2A6 or CYP4A11 | -
unspecific monooxygenase (arachidonate) | arachidonate + H+ + NADPH + O2 → 11-HETE + H2O + NADP+ | cytosol | 1.14.14.1 | CYP3A43 or CYP2D6 or CYP3A5 or CYP2C18 or CYP2E1 or CYP2J2 or CYP1B1 or CYP2C9 or CYP2C8 or CYP1A1 or CYP1A2 or CYP4B1 or CYP2U1 or CYP3A4 or CYP3A7 or CYP2C19 or CYP2S1 or CYP4F11 or CYP4Z1 or CYP4F12 or CYP4F8 or CYP2B6 or CYP2F1 or CYP2A13 or CYP2A7 or CYP2A6 | -
unspecific monooxygenase (arachidonate) | arachidonate + H+ + NADPH + O2 → 13-HETE + H2O + NADP+ | cytosol | 1.14.14.1 | CYP3A43 or CYP2D6 or CYP3A5 or CYP2C18 or CYP2E1 or CYP2J2 or CYP1B1 or CYP2C9 or CYP2C8 or CYP1A1 or CYP1A2 or CYP4B1 or CYP2U1 or CYP3A4 or CYP3A7 or CYP2C19 or CYP2S1 or CYP4F11 or CYP4Z1 or CYP4F12 or CYP4F8 or CYP2B6 or CYP2F1 or CYP2A13 or CYP2A7 or CYP2A6 | -
unspecific monooxygenase (arachidonate) | arachidonate + H+ + NADPH + O2 → 16(R)-HETE + H2O + NADP+ | cytosol | 1.14.14.1 | CYP3A43 or CYP2D6 or CYP3A5 or CYP2C18 or CYP2E1 or CYP2J2 or CYP1B1 or CYP2C9 or CYP2C8 or CYP1A1 or CYP1A2 or CYP4B1 or CYP2U1 or CYP3A4 or CYP3A7 or CYP2C19 or CYP2S1 or CYP4F11 or CYP4Z1 or CYP4F12 or CYP4F8 or CYP2B6 or CYP2F1 or CYP2A13 or CYP2A7 or CYP2A6 | -
unspecific monooxygenase (arachidonate) | arachidonate + H+ + NADPH + O2 → 17-HETE + H2O + NADP+ | cytosol | 1.14.14.1 | CYP3A43 or CYP2D6 or CYP3A5 or CYP2C18 or CYP2E1 or CYP2J2 or CYP1B1 or CYP2C9 or CYP2C8 or CYP1A1 or CYP1A2 or CYP4B1 or CYP2U1 or CYP3A4 or CYP3A7 or CYP2C19 or CYP2S1 or CYP4F11 or CYP4Z1 or CYP4F12 or CYP4F8 or CYP2B6 or CYP2F1 or CYP2A13 or CYP2A7 or CYP2A6 | -
unspecific monooxygenase (arachidonate) | arachidonate + H+ + NADPH + O2 → 18-HETE + H2O + NADP+ | cytosol | 1.14.14.1 | CYP3A43 or CYP2D6 or CYP3A5 or CYP2C18 or CYP2E1 or CYP2J2 or CYP1B1 or CYP2C9 or CYP2C8 or CYP1A1 or CYP1A2 or CYP4B1 or CYP2U1 or CYP3A4 or CYP3A7 or CYP2C19 or CYP2S1 or CYP4F11 or CYP4Z1 or CYP4F12 or CYP4F8 or CYP2B6 or CYP2F1 or CYP2A13 or CYP2A7 or CYP2A6 | -
unspecific monooxygenase (arachidonate) | arachidonate + H+ + NADPH + O2 → 19(S)-HETE + H2O + NADP+ | cytosol | 1.14.14.1 | CYP3A43 or CYP2D6 or CYP3A5 or CYP2C18 or CYP2E1 or CYP2J2 or CYP1B1 or CYP2C9 or CYP2C8 or CYP1A1 or CYP1A2 or CYP4B1 or CYP2U1 or CYP3A4 or CYP3A7 or CYP2C19 or CYP2S1 or CYP4F11 or CYP4Z1 or CYP4F12 or CYP4F8 or CYP2B6 or CYP2F1 or CYP2A13 or CYP2A7 or CYP2A6 | -
unspecific monooxygenase (arachidonate) | arachidonate + H+ + NADPH + O2 → 5,6-EET + H2O + NADP+ | cytosol | 1.14.14.1 | CYP3A43 or CYP2D6 or CYP3A5 or CYP2C18 or CYP2E1 or CYP2J2 or CYP1B1 or CYP2C9 or CYP2C8 or CYP1A1 or CYP1A2 or CYP4B1 or CYP2U1 or CYP3A4 or CYP3A7 or CYP2C19 or CYP2S1 or CYP4F11 or CYP4Z1 or CYP4F12 or CYP4F8 or CYP2B6 or CYP2F1 or CYP2A13 or CYP2A7 or CYP2A6 | -
5,6-EET hydrolase | 5,6-EET + H2O → 5,6-DHET | cytosol | 3.3.2.9, 3.3.2.10 | EPHX2 or EPHX1 | -
unspecific monooxygenase (arachidonate) | arachidonate + FADH2 + O2 → 5,6-EET + FAD + H2O | cytosol | 1.14.14.1 | CYP3A43 or CYP2D6 or CYP3A5 or CYP2C18 or CYP2E1 or CYP2J2 or CYP1B1 or CYP2C9 or CYP2C8 or CYP1A1 or CYP1A2 or CYP4B1 or CYP2U1 or CYP3A4 or CYP3A7 or CYP2C19 or CYP2S1 or CYP4F11 or CYP4Z1 or CYP4F12 or CYP4F8 or CYP2B6 or CYP2F1 or CYP2A13 or CYP2A7 or CYP2A6 | 8651708
unspecific monooxygenase (arachidonate) | arachidonate + FADH2 + O2 → 5,6-EET + FAD + H2O | endoplasmic reticulum | 1.14.14.1 | CYP3A43 or CYP2D6 or CYP3A5 or CYP2C18 or CYP2E1 or CYP2J2 or CYP1B1 or CYP2C9 or CYP2C8 or CYP1A1 or CYP1A2 or CYP4B1 or CYP2U1 or CYP3A4 or CYP3A7 or CYP2C19 or CYP2S1 or CYP4F11 or CYP4Z1 or CYP4F12 or CYP4F8 or CYP2B6 or CYP2F1 or CYP2A13 or CYP2A7 or CYP2A6 | 8651708
unspecific monooxygenase (arachidonate) | arachidonate + H+ + NADPH + O2 → 8,9-EET + H2O + NADP+ | cytosol | 1.14.14.1 | CYP3A43 or CYP2D6 or CYP3A5 or CYP2C18 or CYP2E1 or CYP2J2 or CYP1B1 or CYP2C9 or CYP2C8 or CYP1A1 or CYP1A2 or CYP4B1 or CYP2U1 or CYP3A4 or CYP3A7 or CYP2C19 or CYP2S1 or CYP4F11 or CYP4Z1 or CYP4F12 or CYP4F8 or CYP2B6 or CYP2F1 or CYP2A13 or CYP2A7 or CYP2A6 | -
8,9-EET hydrolase | 8,9-EET + H2O → 8,9-DHET | cytosol | 3.3.2.9, 3.3.2.10 | EPHX2 or EPHX1 | -
unspecific monooxygenase (arachidonate) | arachidonate + FADH2 + O2 → 8,9-EET + FAD + H2O | cytosol | 1.14.14.1 | CYP3A43 or CYP2D6 or CYP3A5 or CYP2C18 or CYP2E1 or CYP2J2 or CYP1B1 or CYP2C9 or CYP2C8 or CYP1A1 or CYP1A2 or CYP4B1 or CYP2U1 or CYP3A4 or CYP3A7 or CYP2C19 or CYP2S1 or CYP4F11 or CYP4Z1 or CYP4F12 or CYP4F8 or CYP2B6 or CYP2F1 or CYP2A13 or CYP2A7 or CYP2A6 | 8651708
unspecific monooxygenase (arachidonate) | arachidonate + FADH2 + O2 → 8,9-EET + FAD + H2O | endoplasmic reticulum | 1.14.14.1 | CYP3A43 or CYP2D6 or CYP3A5 or CYP2C18 or CYP2E1 or CYP2J2 or CYP1B1 or CYP2C9 or CYP2C8 or CYP1A1 or CYP1A2 or CYP4B1 or CYP2U1 or CYP3A4 or CYP3A7 or CYP2C19 or CYP2S1 or CYP4F11 or CYP4Z1 or CYP4F12 or CYP4F8 or CYP2B6 or CYP2F1 or CYP2A13 or CYP2A7 or CYP2A6 | 8651708
unspecific monooxygenase (arachidonate) | arachidonate + H+ + NADPH + O2 → 11,12-EET + H2O + NADP+ | cytosol | 1.14.14.1 | CYP3A43 or CYP2D6 or CYP3A5 or CYP2C18 or CYP2E1 or CYP2J2 or CYP1B1 or CYP2C9 or CYP2C8 or CYP1A1 or CYP1A2 or CYP4B1 or CYP2U1 or CYP3A4 or CYP3A7 or CYP2C19 or CYP2S1 or CYP4F11 or CYP4Z1 or CYP4F12 or CYP4F8 or CYP2B6 or CYP2F1 or CYP2A13 or CYP2A7 or CYP2A6 | -
11,12-EET hydrolase | 11,12-EET + H2O → 11,12-DHET | cytosol | 3.3.2.9, 3.3.2.10 | EPHX2 or EPHX1 | -
3-hydroxyacyl-CoA dehydrogenase (11,12-EET) | 11,12-EET + ATP + CoA + 2 H2O + NAD+ + O2 → 9,10-epoxy-(6Z,12Z)-octadecadienoic acid + acetyl-CoA + AMP + H2O2 + NADH + PPi | cytosol | 1.1.1.35, 1.3.3.6, 2.3.1.176, 2.3.1.16, 3.1.2.2, 4.2.1.17, 5.1.99.4, 6.2.1.- | ACAA1 or HSD17B10 or HADHA or ACOX3 or ACOT7 or ACOT8 or ACOT2 or ECHS1 or SLC27A1 or HSD17B4 or BAAT or HADHB or HADH or SLC27A2 or SLC27A3 or AASDH or ACOX1 or ACSF2 or SLC27A4 or ACAA2 or ACSF3 or ACOT4 or ACOT1 or AMACR | -
3-hydroxyacyl-CoA dehydrogenase (9,10-epoxy-(6Z,12Z)-octadecadienoic acid) | 9,10-epoxy-(6Z,12Z)-octadecadienoic acid + ATP + CoA + 2 H2O + NAD+ + O2 → 7,8-epoxy-(4Z,10Z)-hexadecadienoic acid + acetyl-CoA + AMP + 2 H+ + H2O2 + NADH + PPi | cytosol | 1.1.1.35, 1.3.3.6, 2.3.1.176, 2.3.1.16, 3.1.2.2, 4.2.1.17, 5.1.99.4, 6.2.1.- | ACAA1 or HSD17B10 or HADHA or ACOX3 or ACOT7 or ACOT8 or ACOT2 or ECHS1 or SLC27A1 or HSD17B4 or BAAT or HADHB or HADH or SLC27A2 or SLC27A3 or AASDH or ACOX1 or ACSF2 or SLC27A4 or ACAA2 or ACSF3 or ACOT4 or ACOT1 or AMACR | -
3-hydroxyacyl-CoA dehydrogenase (7,8-epoxy-(4Z,10Z)-hexadecadienoic acid) | 7,8-epoxy-(4Z,10Z)-hexadecadienoic acid + ATP + CoA + 2 H2O + NAD+ + O2 → 5,6-epoxy-(8Z)-tetradecenoic acid + acetyl-CoA + AMP + H2O2 + NADH + PPi | cytosol | 1.1.1.35, 1.3.3.6, 2.3.1.176, 2.3.1.16, 3.1.2.2, 4.2.1.17, 5.1.99.4, 6.2.1.- | ACAA1 or HSD17B10 or HADHA or ACOX3 or ACOT7 or ACOT8 or ACOT2 or ECHS1 or SLC27A1 or HSD17B4 or BAAT or HADHB or HADH or SLC27A2 or SLC27A3 or AASDH or ACOX1 or ACSF2 or SLC27A4 or ACAA2 or ACSF3 or ACOT4 or ACOT1 | -
unspecific monooxygenase (arachidonate) | arachidonate + FADH2 + O2 → 11,12-EET + FAD + H2O | cytosol | 1.14.14.1 | CYP3A43 or CYP2D6 or CYP3A5 or CYP2C18 or CYP2E1 or CYP2J2 or CYP1B1 or CYP2C9 or CYP2C8 or CYP1A1 or CYP1A2 or CYP4B1 or CYP2U1 or CYP3A4 or CYP3A7 or CYP2C19 or CYP2S1 or CYP4F11 or CYP4Z1 or CYP4F12 or CYP4F8 or CYP2B6 or CYP2F1 or CYP2A13 or CYP2A7 or CYP2A6 | 8651708
unspecific monooxygenase (arachidonate) | arachidonate + H+ + NADPH + O2 → 14,15-EET + H2O + NADP+ | cytosol | 1.14.14.1 | CYP3A43 or CYP2D6 or CYP3A5 or CYP2C18 or CYP2E1 or CYP2J2 or CYP1B1 or CYP2C9 or CYP2C8 or CYP1A1 or CYP1A2 or CYP4B1 or CYP2U1 or CYP3A4 or CYP3A7 or CYP2C19 or CYP2S1 or CYP4F11 or CYP4Z1 or CYP4F12 or CYP4X1 or CYP4F8 or CYP2B6 or CYP2F1 or CYP2A13 or CYP2A7 or CYP2A6 | -
14,15-EET hydrolase | 14,15-EET + H2O → 14,15-DHET | cytosol | 3.3.2.9, 3.3.2.10 | EPHX2 or EPHX1 | -
3-hydroxyacyl-CoA dehydrogenase (14,15-EET) | 14,15-EET + ATP + CoA + 2 H2O + NAD+ + O2 → 12,13-epoxy-(6Z,9Z)-octadecadienoic acid + acetyl-CoA + AMP + H2O2 + NADH + PPi | cytosol | 1.1.1.35, 1.3.3.6, 2.3.1.176, 2.3.1.16, 3.1.2.2, 4.2.1.17, 5.1.99.4, 6.2.1.- | ACAA1 or HSD17B10 or HADHA or ACOX3 or ACOT7 or ACOT8 or ACOT2 or ECHS1 or SLC27A1 or HSD17B4 or BAAT or HADHB or HADH or SLC27A2 or SLC27A3 or AASDH or ACOX1 or ACSF2 or SLC27A4 or ACAA2 or ACSF3 or ACOT4 or ACOT1 or AMACR | -
3-hydroxyacyl-CoA dehydrogenase (12,13-epoxy-(6Z,9Z)-octadecadienoic acid) | 12,13-epoxy-(6Z,9Z)-octadecadienoic acid + ATP + CoA + 2 H2O + NAD+ + O2 → 10,11-epoxy-(4Z,7Z)-hexadecadienoic acid + acetyl-CoA + AMP + 2 H+ + H2O2 + NADH + PPi | cytosol | 1.1.1.35, 1.3.3.6, 2.3.1.176, 2.3.1.16, 3.1.2.2, 4.2.1.17, 5.1.99.4, 6.2.1.- | ACAA1 or HSD17B10 or HADHA or ACOX3 or ACOT7 or ACOT8 or ACOT2 or ECHS1 or SLC27A1 or HSD17B4 or BAAT or HADHB or HADH or SLC27A2 or SLC27A3 or AASDH or ACOX1 or ACSF2 or SLC27A4 or ACAA2 or ACSF3 or ACOT4 or ACOT1 or AMACR | -
3-hydroxyacyl-CoA dehydrogenase (10,11-epoxy-(4Z,7Z)-hexadecadienoic acid) | 10,11-epoxy-(4Z,7Z)-hexadecadienoic acid + ATP + CoA + 2 H2O + NAD+ + NADPH + O2 → 8,9-epoxy-(5Z)-tetradecenoic acid + acetyl-CoA + AMP + H+ + H2O2 + NADH + NADP+ + PPi | cytosol | 1.1.1.35, 1.3.3.6, 2.3.1.176, 2.3.1.16, 3.1.2.2, 4.2.1.17, 5.1.99.4, 6.2.1.- | ACAA1 or HSD17B10 or HADHA or ACOX3 or ACOT7 or ACOT8 or ACOT2 or ECHS1 or SLC27A1 or HSD17B4 or BAAT or HADHB or HADH or SLC27A2 or SLC27A3 or AASDH or ACOX1 or ACSF2 or SLC27A4 or ACAA2 or ACSF3 or ACOT4 or ACOT1 or AMACR | -
unspecific monooxygenase (arachidonate) | arachidonate + FADH2 + O2 → 14,15-EET + FAD + H2O | cytosol | 1.14.14.1 | CYP3A43 or CYP2D6 or CYP3A5 or CYP2C18 or CYP2E1 or CYP2J2 or CYP1B1 or CYP2C9 or CYP2C8 or CYP1A1 or CYP1A2 or CYP4B1 or CYP2U1 or CYP3A4 or CYP3A7 or CYP2C19 or CYP2S1 or CYP4F11 or CYP4Z1 or CYP4F12 or CYP4X1 or CYP4F8 or CYP2B6 or CYP2F1 or CYP2A13 or CYP2A7 or CYP2A6 | 8651708
unspecific monooxygenase (arachidonate) | arachidonate + FADH2 + O2 → 14,15-EET + FAD + H2O | endoplasmic reticulum | 1.14.14.1 | CYP3A43 or CYP2D6 or CYP3A5 or CYP2C18 or CYP2E1 or CYP2J2 or CYP1B1 or CYP2C9 or CYP2C8 or CYP1A1 or CYP1A2 or CYP4B1 or CYP2U1 or CYP3A4 or CYP3A7 or CYP2C19 or CYP2S1 or CYP4F11 or CYP4Z1 or CYP4F12 or CYP4X1 or CYP4F8 or CYP2B6 or CYP2F1 or CYP2A13 or CYP2A7 or CYP2A6 | 8651708
Arachidonate:oxygen 5-oxidoreductase | arachidonate + O2 → 5(S)-HPETE | cytosol | 1.13.11.34 | ALOX5 | 3118366, 3164719, 3006030
arachidonate:oxygen 5-oxidoreductase | 5(S)-HPETE → H2O + leukotriene A4 | cytosol | 1.13.11.34 | ALOX5 | 3164719, 3118366, 3006030
Glutathione: 5-HPETE oxidoreductase | 5(S)-HPETE + 2 GSH → 5(S)-HETE + GSSG + H2O | cytosol | 1.11.1.9 | GPX7 or PRDX6 or GPX8 or GPX4 or GPX2 or GPX6 or GPX3 or GPX5 or GPX1 | -
arachidonate 12-lipoxygenase, 12S type (5(S)-HETE) | 5(S)-HETE + 2 H+ + O2 → H2O + leukotriene B4 | cytosol | 1.13.11.31 | ALOX12 | 1326548, 7929234
Carbonyl Reductase (NADPH) | leukotriene B4 + NADP+ ⇌ 5-oxo-12-HETE + H+ + NADPH | cytosol | 1.1.1.184 | CBR1 or CBR3 | 1326548, 7929234
5-oxo-12-HETE to 5-oxo-6-trans-LTB4 conversion | 5-oxo-12-HETE ⇌ 5-oxo-6-trans-LTB4 | cytosol | - | - | 1326548, 7929234
carbonyl reductase (NADPH) (5,12-DiHETE) | 5,12-DiHETE + NADP+ ⇌ 5-oxo-12-HETE + H+ + NADPH | cytosol | 1.1.1.184 | DHRS4 or CBR1 or CBR3 | 7929234, 1326548
Leukotriene-B4 20-Monooxygenase | H+ + leukotriene B4 + NADPH + O2 → 5,12,20-TriHETE + H2O + NADP+ | cytosol | 1.14.14.94 | - | 10224163, 2377602, 9837935
leukotriene-B4 20-monooxygenase (5(S)-HETE) | 5(S)-HETE + H+ + NADPH + O2 → 20-hydroxy-5S-HETE + H2O + NADP+ | cytosol | 1.14.14.94 | CYP4F11 or CYP4F22 or CYP4F2 or CYP4F8 or CYP4F3 | 7929234, 1326548
arachidonate 5-lipoxygenase (5(S)-HETE) | 5(S)-HETE + 2 H+ + O2 → 5,15-DiHETE + H2O | cytosol | 1.13.11.34 | ALOX5 | 1326548, 7929234
carbonyl reductase (NADPH) (5(S)-HETE) | 5(S)-HETE + NADP+ ⇌ 5-oxo-ETE + H+ + NADPH | cytosol | 1.1.1.184 | DHRS4 or CBR1 or CBR3 | 1326548, 7929234
arachidonate 12-lipoxygenase, 12S type (5-oxo-ETE) | 5-oxo-ETE + 2 H+ + O2 → 5-oxo-12-HETE + H2O | cytosol | 1.13.11.31 | ALOX12 | 7929234, 1326548
Arachidonate 12-Lipoxygenase | 2 5-oxo-ETE + O2 → 2 5-oxo-12-HETE | cytosol | 1.13.11.31 | ALOX12 | 1326548, 7929234
Glutathione: 15-HPETE oxidoreductase | 15(S)-HETE + GSSG + H2O ⇌ 15(S)-HPETE + 2 GSH | cytosol | 1.11.1.9 | GPX7 or PRDX6 or GPX8 or GPX4 or GPX2 or GPX6 or GPX3 or GPX5 or GPX1 | -
unspecific monooxygenase (15(S)-HPETE) | 15(S)-HPETE ⇌ 15H-11,12-EETA | cytosol | 1.14.14.1 | CYP3A43 or CYP2D6 or CYP3A5 or CYP2C18 or CYP2E1 or CYP2J2 or CYP1B1 or CYP2C9 or CYP2C8 or CYP1A1 or CYP1A2 or CYP4B1 or CYP2U1 or CYP3A4 or CYP3A7 or CYP2C19 or CYP2S1 or CYP4F11 or CYP4Z1 or CYP4F12 or CYP4F8 or CYP2B6 or CYP2F1 or CYP2A13 or CYP2A7 or CYP2A6 | -
unspecific monooxygenase (11,12,15-THETA) | 11,12,15-THETA ⇌ 15H-11,12-EETA + H2O | cytosol | 1.14.14.1 | CYP3A43 or CYP2D6 or CYP3A5 or CYP2C18 or CYP2E1 or CYP2J2 or CYP1B1 or CYP2C9 or CYP2C8 or CYP1A1 or CYP1A2 or CYP4B1 or CYP2U1 or CYP3A4 or CYP3A7 or CYP2C19 or CYP2S1 or CYP4F11 or CYP4Z1 or CYP4F12 or CYP4F8 or CYP2B6 or CYP2F1 or CYP2A13 or CYP2A7 or CYP2A6 | -
unspecific monooxygenase (11h-14,15-EETA) | 11h-14,15-EETA ⇌ 15(S)-HPETE | cytosol | 1.14.14.1 | CYP3A43 or CYP2D6 or CYP3A5 or CYP2C18 or CYP2E1 or CYP2J2 or CYP1B1 or CYP2C9 or CYP2C8 or CYP1A1 or CYP1A2 or CYP4B1 or CYP2U1 or CYP3A4 or CYP3A7 or CYP2C19 or CYP2S1 or CYP4F11 or CYP4Z1 or CYP4F12 or CYP4F8 or CYP2B6 or CYP2F1 or CYP2A13 or CYP2A7 or CYP2A6 | -
arachidonate 12-lipoxygenase, 12S type (14,15-DiHETE) | 14,15-DiHETE ⇌ 15(S)-HPETE | cytosol | 1.13.11.31 | ALOX12 | 10224163
arachidonate 5-lipoxygenase (15(S)-HPETE) | 15(S)-HPETE + O2 → 5,6-epoxytetraene + H2O2 | cytosol | 1.13.11.34 | ALOX5 | 9870464, 11323741
microsomal epoxide hydrolase (5,6-epoxytetraene) | 5,6-epoxytetraene + H2O ⇌ lipoxin B4 | cytosol | 3.3.2.9, 3.3.2.10 | EPHX2 or EPHX1 | 11323741, 9870464
microsomal epoxide hydrolase (5,6-epoxytetraene) | 5,6-epoxytetraene + H2O ⇌ lipoxin A4 | cytosol | 3.3.2.9, 3.3.2.10 | EPHX2 or EPHX1 | 9870464, 11323741
arachidonate 12-lipoxygenase, 12S type (12(S)-HPETE) | 12(S)-HPETE + 2 GSH → 12(S)-HETE + GSSG + H2O | cytosol | 1.13.11.31 | ALOX12 | -
12(S)-HETE oxidation | 12(S)-HETE + NADP+ → 12-oxoETE + H+ + NADPH | cytosol | - | - | -
leukotriene-B4 20-monooxygenase (12(S)-HETE) | 12(S)-HETE + H+ + NADPH + O2 → 12,20-diHETE + H2O + NADP+ | cytosol | 1.14.14.94 | CYP4F11 or CYP4F22 or CYP4F2 or CYP4F8 or CYP4F3 | 3040745
arachidonate 12-lipoxygenase, 12S type (12(S)-HETE) | 12(S)-HETE + 2 H+ + O2 → 11,12-dihydroxy-(5E,7E,9E,14Z)-eicosatetraenoate + H2O | cytosol | 1.13.11.31 | ALOX12 | -
12(S)-HETE reduction | 12(S)-HETE + H+ + NADH ⇌ 12-hetre + NAD+ | cytosol | 1.3.1.- | PTGR1 or HSD17B12 or TECRL | -
arachidonate 5-lipoxygenase (12(S)-HETE) | 12(S)-HETE + 2 H+ + O2 → H2O + leukotriene B4 | cytosol | 1.13.11.34 | ALOX5 | 9837935, 2377602, 10224163
glutathione transferase (GSH) | GSH + hepoxilin A3 ⇌ hepoxilin A3-c | cytosol | 2.5.1.18 | MGST1 or GSTO2 or GSTP1 or MGST2 or GSTZ1 or GSTT2B or GSTM1 or GSTM5 or GSTM3 or MGST3 or PTGES or GSTO1 or HPGDS or GSTM4 or GSTA4 or GSTA3 or GSTA5 or GSTK1 or GSTM2 or GSTA1 or GSTA2 | 9755286
arachidonate 12-lipoxygenase, 12S type (8(S)-HPETE) | 8(S)-HPETE + 2 GSH → 8(S)-HETE + GSSG + H2O | cytosol | 1.13.11.31 | ALOX12 | -
Glutathione: 5-HPETE oxidoreductase | 5(S)-HPETE + 2 GSH → 5(S)-HETE + GSSG + H2O | mitochondria | 1.11.1.9 | GPX7 or PRDX6 or GPX8 or GPX4 or GPX2 or GPX6 or GPX3 or GPX5 or GPX1 | -
arachidonate 12-lipoxygenase, 12S type (5(S)-HETE) | 5(S)-HETE + 2 H+ + O2 → H2O + leukotriene B4 | mitochondria | 1.13.11.31 | ALOX12 | 1326548, 7929234
Carbonyl Reductase (NADPH) | leukotriene B4 + NADP+ ⇌ 5-oxo-12-HETE + H+ + NADPH | mitochondria | 1.1.1.184 | DHRS4 | 1326548, 7929234
Carbonyl Reductase (NADPH) | 5(S)-HETE + NADP+ ⇌ 5-oxo-ETE + H+ + NADPH | mitochondria | 1.1.1.184 | DHRS4 | 1326548, 7929234
Arachidonate 12-Lipoxygenase | 2 5-oxo-ETE + O2 → 2 5-oxo-12-HETE | mitochondria | 1.13.11.31 | - | 1326548, 7929234
arachidonate 12-lipoxygenase, 12S type (5(S)-HETE) | 5(S)-HETE + 2 H+ + O2 → H2O + leukotriene B4 | endoplasmic reticulum | 1.13.11.31 | ALOX12 | 1326548, 7929234
Leukotriene-B4 20-Monooxygenase | H+ + leukotriene B4 + NADPH + O2 → 5,12,20-TriHETE + H2O + NADP+ | endoplasmic reticulum | 1.14.14.94 | CYP4F22 or CYP4F2 or CYP4F3 | 10224163, 2377602, 9837935
leukotriene-B4 20-monooxygenase (5,12-DiHETE) | 5,12-DiHETE + H+ + NADPH + O2 → 5,12,20-TriHETE + H2O + NADP+ | cytosol | 1.14.14.94 | CYP4F11 or CYP4F22 or CYP4F2 or CYP4F8 or CYP4F3 | 9837935, 2377602, 10224163
arachidonate:oxygen 15-oxidoreductase | arachidonate + O2 → 15(S)-HPETE | cytosol | 1.13.11.33 | ALOX15 or ALOX15B | -
arachidonate:oxygen 15-oxidoreductase | arachidonate + O2 → 15(S)-HPETE | nucleus | 1.13.11.33 | ALOX15 or ALOX15B | -
arachidonate 12-lipoxygenase, 12S type (14,15-DiHETE) | 14,15-DiHETE ⇌ 15(S)-HPETE | nucleus | 1.13.11.31 | ALOX12 | 10224163
arachidonate 5-lipoxygenase (15(S)-HPETE) | 15(S)-HPETE + O2 → 5,6-epoxytetraene + H2O2 | nucleus | 1.13.11.34 | ALOX5 | 9870464, 11323741
microsomal epoxide hydrolase (5,6-epoxytetraene) | 5,6-epoxytetraene + H2O ⇌ lipoxin B4 | nucleus | 3.3.2.9, 3.3.2.10 | EPHX2 or EPHX1 | 11323741, 9870464
microsomal epoxide hydrolase (5,6-epoxytetraene) | 5,6-epoxytetraene + H2O ⇌ lipoxin A4 | nucleus | 3.3.2.9, 3.3.2.10 | EPHX2 or EPHX1 | 9870464, 11323741
arachidonate:oxygen 15-oxidoreductase | arachidonate + O2 → 15(S)-HPETE | endoplasmic reticulum | 1.13.11.33 | ALOX15 or ALOX15B | -
arachidonate 5-lipoxygenase (15(S)-HPETE) | 15(S)-HPETE + O2 → 5,6-epoxytetraene + H2O2 | endoplasmic reticulum | 1.13.11.34 | ALOX5 | 9870464, 11323741
microsomal epoxide hydrolase (5,6-epoxytetraene) | 5,6-epoxytetraene + H2O ⇌ lipoxin B4 | endoplasmic reticulum | 3.3.2.9, 3.3.2.10 | EPHX2 or EPHX1 | 11323741, 9870464
microsomal epoxide hydrolase (5,6-epoxytetraene) | 5,6-epoxytetraene + H2O ⇌ lipoxin A4 | endoplasmic reticulum | 3.3.2.9, 3.3.2.10 | EPHX2 or EPHX1 | 9870464, 11323741
(15S)-15-Hydroxy-5,8,11-cis-13-trans-icosatetraenoate:NADP+ 15-oxidoreductase | 15(S)-HETE + NADP+ → 15-oxoETE + H+ + NADPH | cytosol | 1.1.1.232 | - | -
(15S)-15-Hydroxy-5,8,11-cis-13-trans-icosatetraenoate:NAD+ 15-oxidoreductase | 15(S)-HETE + NAD+ → 15-oxoETE + H+ + NADH | cytosol | 1.1.1.232 | - | -
unspecific monooxygenase (11,14,15-THETA) | 11,14,15-THETA ⇌ 11h-14,15-EETA + H2O | cytosol | 1.14.14.1 | CYP3A43 or CYP2D6 or CYP3A5 or CYP2C18 or CYP2E1 or CYP2J2 or CYP1B1 or CYP2C9 or CYP2C8 or CYP1A1 or CYP1A2 or CYP4B1 or CYP2U1 or CYP3A4 or CYP3A7 or CYP2C19 or CYP2S1 or CYP4F11 or CYP4Z1 or CYP4F12 or CYP4F8 or CYP2B6 or CYP2F1 or CYP2A13 or CYP2A7 or CYP2A6 | -
prostaglandin-endoperoxide synthase (arachidonate) | arachidonate + H+ + NADPH + O2 → 15(R)-HETE + H2O + NADP+ | cytosol | 1.14.99.1 | PTGS2 or PTGS1 | -
arachidonate 5-lipoxygenase (15(R)-HETE) | 15(R)-HETE + O2 → (5S,6S)-epoxy-(15R)-hydroxy-ETE + H2O | cytosol | 1.13.11.34 | ALOX5 | 11323741, 11323741, 9870464
microsomal epoxide hydrolase ((5S,6S)-epoxy-(15R)-hydroxy-ETE) | (5S,6S)-epoxy-(15R)-hydroxy-ETE + H2O ⇌ 15-epi-lipoxin A4 | cytosol | 3.3.2.9, 3.3.2.10 | EPHX2 or EPHX1 | 11323741, 9870464, 11323741
microsomal epoxide hydrolase ((5S,6S)-epoxy-(15R)-hydroxy-ETE) | (5S,6S)-epoxy-(15R)-hydroxy-ETE + H2O ⇌ 15-epi-lipoxin B4 | cytosol | 3.3.2.9, 3.3.2.10 | EPHX2 or EPHX1 | 11323741, 11323741, 9870464
prostaglandin-endoperoxide synthase (arachidonate) | arachidonate + H+ + NADPH + O2 → 15(R)-HETE + H2O + NADP+ | endoplasmic reticulum | 1.14.99.1 | PTGS2 or PTGS1 | -
arachidonate 5-lipoxygenase (15(R)-HETE) | 15(R)-HETE + O2 → (5S,6S)-epoxy-(15R)-hydroxy-ETE + H2O | endoplasmic reticulum | 1.13.11.34 | ALOX5 | 11323741, 11323741, 9870464
microsomal epoxide hydrolase ((5S,6S)-epoxy-(15R)-hydroxy-ETE) | (5S,6S)-epoxy-(15R)-hydroxy-ETE + H2O ⇌ 15-epi-lipoxin A4 | endoplasmic reticulum | 3.3.2.9, 3.3.2.10 | EPHX2 or EPHX1 | 11323741, 9870464, 11323741
microsomal epoxide hydrolase ((5S,6S)-epoxy-(15R)-hydroxy-ETE) | (5S,6S)-epoxy-(15R)-hydroxy-ETE + H2O ⇌ 15-epi-lipoxin B4 | endoplasmic reticulum | 3.3.2.9, 3.3.2.10 | EPHX2 or EPHX1 | 11323741, 11323741, 9870464
arachidonate 5-lipoxygenase (14,15-DiHETE) | 14,15-DiHETE + 2 H+ + O2 → H2O + lipoxin B4 | cytosol | 1.13.11.34 | ALOX5 | 9870464, 11323741
arachidonate 5-lipoxygenase (14,15-DiHETE) | 14,15-DiHETE + 2 H+ + O2 → H2O + lipoxin B4 | nucleus | 1.13.11.34 | ALOX5 | 9870464, 11323741
arachidonate:oxygen 12-oxidoreductase | arachidonate + O2 → 12(S)-HPETE | cytosol | 1.13.11.31 | ALOX12 | -
12-HPETE hydroxymutase | 12(S)-HPETE ⇌ hepoxilin B3 | cytosol | 5.4.4.- | - | -
Hepoxilin B3 hydrolase | H2O + hepoxilin B3 ⇌ trioxilin B3 | cytosol | - | - | -
12-HPETE hydroxymutase | 12(S)-HPETE ⇌ hepoxilin A3 | cytosol | 1.11.1.9 | GPX7 or PRDX6 or GPX8 or GPX4 or GPX2 or GPX6 or GPX3 or GPX5 or GPX1 | 9837935, 3942774, 2377602, 10224163
microsomal epoxide hydrolase (hepoxilin A3) | H2O + hepoxilin A3 ⇌ trioxilin A3 | cytosol | 3.3.2.9, 3.3.2.10 | EPHX2 or EPHX1 | 3942774
leukotriene-B4 20-monooxygenase (hepoxilin A3) | H+ + hepoxilin A3 + NADPH + O2 → 20-OH-hepoxilin A3 + H2O + NADP+ | cytosol | 1.14.14.94 | CYP4F11 or CYP4F22 or CYP4F2 or CYP4F8 or CYP4F3 | 9837935, 2377602, 10224163
arachidonate:oxygen 12-oxidoreductase | arachidonate + O2 → 12(S)-HPETE | extracellular | 1.13.11.31 | ALOX12 | -
12-HPETE hydroxymutase | 12(S)-HPETE ⇌ hepoxilin A3 | extracellular | 1.11.1.9 | GPX7 or PRDX6 or GPX8 or GPX4 or GPX2 or GPX6 or GPX3 or GPX5 or GPX1 | 9837935, 3942774, 2377602, 10224163
arachidonate:oxygen 12-oxidoreductase | arachidonate + O2 → 12(S)-HPETE | endoplasmic reticulum | 1.13.11.31 | ALOX12 | -
arachidonate 12-lipoxygenase, 12S type (12(S)-HPETE) | 12(S)-HPETE + 2 GSH → 12(S)-HETE + GSSG + H2O | endoplasmic reticulum | 1.13.11.31 | ALOX12 | -
leukotriene-B4 20-monooxygenase (12(S)-HETE) | 12(S)-HETE + H+ + NADPH + O2 → 12,20-diHETE + H2O + NADP+ | endoplasmic reticulum | 1.14.14.94 | CYP4F11 or CYP4F22 or CYP4F2 or CYP4F8 or CYP4F3 | 3040745
arachidonate 5-lipoxygenase (12(S)-HETE) | 12(S)-HETE + 2 H+ + O2 → H2O + leukotriene B4 | endoplasmic reticulum | 1.13.11.34 | ALOX5 | 9837935, 2377602, 10224163
12-HPETE hydroxymutase | 12(S)-HPETE ⇌ hepoxilin A3 | endoplasmic reticulum | 1.11.1.9 | GPX7 or PRDX6 or GPX8 or GPX4 or GPX2 or GPX6 or GPX3 or GPX5 or GPX1 | 9837935, 3942774, 2377602, 10224163
glutathione transferase (GSH) | GSH + hepoxilin A3 ⇌ hepoxilin A3-c | endoplasmic reticulum | 2.5.1.18 | MGST1 or GSTO2 or GSTP1 or MGST2 or GSTZ1 or GSTT2B or GSTM1 or GSTM5 or GSTM3 or MGST3 or PTGES or GSTO1 or HPGDS or GSTM4 or GSTA4 or GSTA3 or GSTA5 or GSTK1 or GSTM2 or GSTA1 or GSTA2 | 9755286
microsomal epoxide hydrolase (hepoxilin A3) | H2O + hepoxilin A3 ⇌ trioxilin A3 | endoplasmic reticulum | 3.3.2.9, 3.3.2.10 | EPHX2 or EPHX1 | 3942774
leukotriene-B4 20-monooxygenase (hepoxilin A3) | H+ + hepoxilin A3 + NADPH + O2 → 20-OH-hepoxilin A3 + H2O + NADP+ | endoplasmic reticulum | 1.14.14.94 | CYP4F11 or CYP4F22 or CYP4F2 or CYP4F8 or CYP4F3 | 9837935, 2377602, 10224163
Arachidonate:oxygen 8-oxidoreductase | arachidonate + O2 → 8(S)-HPETE | cytosol | 1.13.11.31 | ALOX12 | -
Arachidonate: oxygen 11-oxidoreductase | arachidonate + O2 → (11R)-HPETE | cytosol | 1.13.11.31 | ALOX12 | -
fatty acid amide hydrolase (arachidonate) | arachidonate + glycerol + 5 H+ → 2 H2O + noladin-ether | cytosol | 3.5.1.99 | FAAH | -
Arachidonate 5-Lipoxygenase | 15(R)-HETE + O2 → (5S,6S)-epoxy-(15R)-hydroxy-ETE + H2O | nucleus | 1.13.11.34 | ALOX5 | 11323741, 9870464
palmitoyl-CoA hydrolase (arachidonyl-CoA) | arachidonoyl-CoA + H2O → arachidonate + CoA + H+ | peroxisome | 3.1.2.2, 3.1.2.22 | ACOT7 or ACOT2 or PPT1 or BAAT or ACOT4 or ACOT1 or ACOT6 or PPT2 or EGFL8 | 10092594, 6151837
arachidonate:oxygen 15-oxidoreductase | arachidonate + O2 → 15(S)-HPETE | peroxisome | 1.13.11.33 | ALOX15 or ALOX15B | -
arachidonate 5-lipoxygenase (15(S)-HPETE) | 15(S)-HPETE + FAD → 5,6-epoxytetraene + FADH2 | peroxisome | 1.13.11.34 | ALOX5 | 9870464, 11323741
microsomal epoxide hydrolase (5,6-epoxytetraene) | 5,6-epoxytetraene + H2O ⇌ lipoxin B4 | peroxisome | 3.3.2.9, 3.3.2.10 | EPHX2 or EPHX1 | 11323741, 9870464
microsomal epoxide hydrolase (5,6-epoxytetraene) | 5,6-epoxytetraene + H2O ⇌ lipoxin A4 | peroxisome | 3.3.2.9, 3.3.2.10 | EPHX2 or EPHX1 | 9870464, 11323741
prostaglandin-endoperoxide synthase (arachidonate) | arachidonate + H+ + NADPH + O2 → 15(R)-HETE + H2O + NADP+ | peroxisome | 1.14.99.1 | PTGS2 or PTGS1 | -
arachidonate 5-lipoxygenase (15(R)-HETE) | 15(R)-HETE + O2 → (5S,6S)-epoxy-(15R)-hydroxy-ETE + H2O | peroxisome | 1.13.11.34 | ALOX5 | 11323741, 11323741, 9870464
microsomal epoxide hydrolase ((5S,6S)-epoxy-(15R)-hydroxy-ETE) | (5S,6S)-epoxy-(15R)-hydroxy-ETE + H2O ⇌ 15-epi-lipoxin A4 | peroxisome | 3.3.2.9, 3.3.2.10 | EPHX2 or EPHX1 | 11323741, 9870464, 11323741
microsomal epoxide hydrolase ((5S,6S)-epoxy-(15R)-hydroxy-ETE) | (5S,6S)-epoxy-(15R)-hydroxy-ETE + H2O ⇌ 15-epi-lipoxin B4 | peroxisome | 3.3.2.9, 3.3.2.10 | EPHX2 or EPHX1 | 11323741, 11323741, 9870464
arachidonate:oxygen 12-oxidoreductase | arachidonate + O2 → 12(S)-HPETE | peroxisome | 1.13.11.31 | ALOX12 | -
12-HPETE hydroxymutase | 12(S)-HPETE ⇌ hepoxilin A3 | peroxisome | 1.11.1.9 | GPX7 or PRDX6 or GPX8 or GPX4 or GPX2 or GPX6 or GPX3 or GPX5 or GPX1 | 9837935, 3942774, 2377602, 10224163
glutathione transferase (GSH) | GSH + hepoxilin A3 ⇌ hepoxilin A3-c | peroxisome | 2.5.1.18 | MGST1 or GSTO2 or GSTP1 or MGST2 or GSTZ1 or GSTT2B or GSTM1 or GSTM5 or GSTM3 or MGST3 or PTGES or GSTO1 or HPGDS or GSTM4 or GSTA4 or GSTA3 or GSTA5 or GSTK1 or GSTM2 or GSTA1 or GSTA2 | 9755286
microsomal epoxide hydrolase (hepoxilin A3) | H2O + hepoxilin A3 ⇌ trioxilin A3 | peroxisome | 3.3.2.9, 3.3.2.10 | EPHX2 or EPHX1 | 3942774
Unspecific Monooxygenase | arachidonate + FADH2 + O2 → 11,12-EET + FAD + H2O | endoplasmic reticulum | 1.14.14.1 | CYP3A43 or CYP2D6 or CYP3A5 or CYP2C18 or CYP2E1 or CYP2J2 or CYP1B1 or CYP2C9 or CYP2C8 or CYP1A1 or CYP1A2 or CYP4B1 or CYP3A4 or CYP3A7 or CYP2S1 or CYP4F11 or CYP4Z1 or CYP4F12 or CYP4F8 or CYP2B6 or CYP2F1 or CYP2A13 or CYP2A7 or CYP2A6 | 8651708
Leukotriene-B4 20-Monooxygenase | 5(S)-HETE + H+ + NADPH + O2 → 20-hydroxy-5S-HETE + H2O + NADP+ | endoplasmic reticulum | 1.14.14.94 | CYP4F22 or CYP4F2 or CYP4F3 | 1326548, 7929234
Arachidonate 5-Lipoxygenase | 2 5(S)-HETE + O2 → 2 5,15-DiHETE | nucleus | 1.13.11.34 | ALOX5 | 1326548, 7929234
Carbonyl Reductase (NADPH) | 5(S)-HETE + NADP+ ⇌ 5-oxo-ETE + H+ + NADPH | peroxisome | 1.1.1.184 | DHRS4 | 1326548, 7929234
Arachidonate 12-Lipoxygenase | 2 5-oxo-ETE + O2 → 2 5-oxo-12-HETE | peroxisome | 1.13.11.31 | - | 1326548, 7929234
Carbonyl Reductase (NADPH) | leukotriene B4 + NADP+ ⇌ 5-oxo-12-HETE + H+ + NADPH | peroxisome | 1.1.1.184 | DHRS4 | 1326548, 7929234
Arachidonate 5-Lipoxygenase | 2 12(S)-HETE + O2 → 2 leukotriene B4 | nucleus | 1.13.11.34 | ALOX5 | 10224163, 2377602, 9837935
Glutathione Peroxidase | 12(S)-HPETE ⇌ hepoxilin A3 | mitochondria | 1.11.1.9 | GPX4 or GPX1 | 10224163, 2377602, 3942774, 9837935
Glutathione Transferase | GSH + hepoxilin A3 ⇌ hepoxilin A3-c | mitochondria | 2.5.1.18 | MGST1 or GSTZ1 or GSTK1 | 9755286
Glutathione Peroxidase | 12(S)-HPETE ⇌ hepoxilin A3 | nucleus | 1.11.1.9 | GPX4 | 10224163, 2377602, 3942774, 9837935
Arachidonate 12-Lipoxygenase | 2 5(S)-HETE + O2 → 2 leukotriene B4 | nucleus | 1.13.11.31 | - | 1326548, 7929234
Arachidonate 12-Lipoxygenase | 2 5(S)-HETE + O2 → 2 leukotriene B4 | peroxisome | 1.13.11.31 | - | 1326548, 7929234
15-oxoprostaglandin 13-reductase (15-oxo-PGE2) | H+ + NADPH + 15-oxoprostaglandin E2 → NADP+ + 13,14-dihydro-15-oxo-prostaglandin E2 | Golgi apparatus | 1.3.1.48 | PTGR3 | -
15-oxoprostaglandin 13-reductase (15-oxo-PGE2) | H+ + NADPH + 15-oxoprostaglandin E2 → NADP+ + 13,14-dihydro-15-oxo-prostaglandin E2 | nucleus | 1.3.1.48 | PTGR3 | -